model_aferrooxidans_tese (ruirnunes/MicrobialCommunity): Carbapenem biosynthesis
Organism: an organism or community that the file does not name
3 reactions and 2 genes.

- ATP + L-Glutamate → ADP + L-Glutamyl 5-phosphate in the cytoplasmic. ATP + L-Glutamate => ADP + L-Glutamyl 5-phosphate (EC 2.7.2.11), encoded by Afer_0774.
- NADPH + L-Glutamyl 5-phosphate + H+ → L-Glutamate 5-semialdehyde + NADP+ + Orthophosphate in the cytoplasmic. L-Glutamyl 5-phosphate + NADPH + H+ => L-Glutamate 5-semialdehyde + Orthophosphate + NADP+ (EC 1.2.1.41), encoded by Afer_0782.
- L-Glutamate 5-semialdehyde ⇌ (S)-1-Pyrroline-5-carboxylate + H2O in the cytoplasmic. L-Glutamate 5-semialdehyde <=> (S)-1-Pyrroline-5-carboxylate + H2O, no gene assigned.